One subsystem of L_lactis_310 (DriesClose/Validation-PaRMMoSaHN), a genome-scale metabolic model of an organism or community that the file does not name: 4 reactions and 1 gene.

- S-Adenosyl-L-methionine + 2-Hexaprenyl-6-methoxy-1,4-benzoquinone → H+ + S-Adenosyl-homocysteine + 2-Hexaprenyl-3-methyl-6-methoxy-1,4-benzoquinone in the cytosol. rxn03391 (EC 2.1.1.201), encoded by MAHDIM_09405.
- S-Adenosyl-L-methionine + 2-Octaprenyl-6-methoxy-1,4-benzoquinone → H+ + S-Adenosyl-homocysteine + 2-Octaprenyl-3-methyl-6-methoxy-1,4-benzoquinone in the cytosol. rxn03397_c0 (EC 2.1.1.201), encoded by MAHDIM_09405.
- S-Adenosyl-L-methionine + 2-Octaprenyl-6-methoxy-1,4-benzoquinol → H+ + S-Adenosyl-homocysteine + 2-Octaprenyl3-methyl-6-methoxy- 1,4-benzoquinol in the cytosol. 2-Octaprenyl-6-methoxy-benzoquinol methylase (EC 2.1.1.201), encoded by MAHDIM_09405.
- S-Adenosyl-L-methionine + 2-Polyprenyl-6-methoxy-1,4-benzoquinone → H+ + S-Adenosyl-homocysteine + 2-Polyprenyl-3-methyl-6-methoxy-1,4-benzoquinone in the cytosol. R08774 (EC 2.1.1.201), encoded by MAHDIM_09405.

Subsystem: ubiquinol-8 biosynthesis (prokaryotic)